AGORA2 Escherichia coli ATCC 25922: Geraniol degradation
Organism: Escherichia coli ATCC 25922
4 reactions and 11 genes.

reaction | equation | compartment | EC | gene rule | PMID
GDPDPL: geranyl-diphosphate diphosphate-lyase [(3R)-linalool-forming] | Geranyl diphosphate + Water <-> (3R)-Linalool + Diphosphate | cytosol | - | DR76_RS21270 or WP_001295939.1 | -
GRNLOR: geranial:NAD+ oxidoreductase | Water + Nicotinamide adenine dinucleotide + trans-Citral <-> Geranic acid + 2 proton + Nicotinamide adenine dinucleotide - reduced | cytosol | - | WP_001289179.1 or WP_000799949.1 or DR76_RS05520 | -
HMHOR: 3-hydroxy-5-methylhex-4-enoyl-CoA:NAD+ oxidoreductase | 3-Hydroxy-5-methylhex-4-enoyl-CoA + Nicotinamide adenine dinucleotide <-> 5-Methyl-3-oxo-4-hexenoyl-CoA + proton + Nicotinamide adenine dinucleotide - reduced | cytosol | - | DR76_RS01350 or DR76_RS03130 | -
HMPGCOAAL: 3-hydroxy-3-(4-methylpent-3-en-1-yl)glutaryl-CoA acetate-lyase | 3-Hydroxy-3-(4-methylpent-3-en-1-yl)glutaryl-CoA <-> 7-Methyl-3-oxo-6-octenoyl-CoA + Acetate | cytosol | - | DR76_RS06635 or WP_000224714.1 or WP_001149834.1 or DR76_RS08235 | -